One subsystem of Clostridium difficile 630 (csbl/Jenior_CdifficileGENRE_2021), a genome-scale metabolic model of Clostridioides difficile 630: 5 reactions and 5 genes.
The model file names no subsystems; reactions are grouped by the subsystem or pathway that their identifiers have in BiGG, VMH, KEGG or MetaCyc, so a group may be only a fragment of its pathway.

1. D-erythrose 4-phosphate:NAD+ oxidoreductase, EC 1.2.1.72
   H2O + NAD + D-Erythrose4-phosphate → NADH + 2 H+ + 4-Phosphoerythronate  (cytosol)
   Genes: 272563_._8_._peg_._1855 or 272563_._8_._peg_._3325

2. ATP:pyridoxal 5'-phosphotransferase, EC 2.7.1.35
   ATP + Pyridoxal → ADP + Pyridoxal phosphate + H+  (cytosol)
   Genes: 272563_._8_._peg_._1421 or 272563_._8_._peg_._2230

3. O-Phospho-4-hydroxy-L-threonine phospho-lyase (adding water), EC 4.2.3.1
   H2O + 4-(Phosphonooxy)-threonine → Phosphate + 4-Hydroxy-L-threonine  (cytosol)
   Genes: 272563_._8_._peg_._2229

4. ATP:pyridoxine 5'-phosphotransferase, EC 2.7.1.-, 2.7.1.35
   ATP + Pyridoxol → ADP + H+ + Pyridoxine phosphate  (cytosol)
   Genes: 272563_._8_._peg_._1421 or 272563_._8_._peg_._2230

5. ATP:pyridoxal 5'-phosphotransferase, EC 2.7.1.35
   ATP + PM → ADP + H+ + Pyridoxamine phosphate  (cytosol)
   Genes: 272563_._8_._peg_._1421 or 272563_._8_._peg_._2230

Genes: 272563_._8_._peg_._1855, 272563_._8_._peg_._3325, 272563_._8_._peg_._1421, 272563_._8_._peg_._2230, 272563_._8_._peg_._2229

Subsystem: Vitamin B6 metabolism